ModelinRefCondition_e4p (SystemsBioinformatics/cbmpy): genome-scale metabolic model of an organism or community that the file does not name
File ModelinRefCondition_e4p.xml in the GitHub repository SystemsBioinformatics/cbmpy.
Model "FAMESynFBAModel_5a03c09ddb57799ed03435916b9114e0" (cbmpy_fbc_model) generated with CBMPy (0.7.3.346) on Sun, 14 Aug 2016 00:00:15.

The model has 905 reactions, 817 metabolites and 0 genes. Metabolites by compartment: cytosol 696, periplasm 59, extracellular space 52, thylakoid lumen 10.
The model file names no subsystems; reactions are grouped by the subsystem or pathway that their identifiers have in BiGG, VMH, KEGG or MetaCyc, so a group may be only a fragment of its pathway.

Subsystems (reactions, genes):
- Cell Envelope Biosynthesis: 70, 0
- Cofactor and Prosthetic Group Biosynthesis: 67, 0
- Exchange and demand reactions: 61, 0
- Reactions with no subsystem: 47, 0
- Transport, Outer Membrane Porin: 44, 0
- Nucleotide Salvage Pathway: 40, 0
- Transport: 35, 0
- Arginine and proline metabolism: 34, 0
- Fatty acid biosynthesis: 30, 0
- Glycerophospholipid metabolism: 24, 0
- Transport, Inner Membrane: 23, 0
- Galactolipids metabolism: 23, 0
- Glycolysis / Gluconeogenesis: 22, 0
- Alternate Carbon Metabolism: 19, 0
- Tyrosine, Tryptophan, and Phenylalanine Metabolism: 19, 0
- tRNA charging: 19, 0
- Porphyrin and chlorophyll metabolism: 19, 0
- Purine and Pyrimidine Biosynthesis: 17, 0
- Oxidative Phosphorylation: 16, 0
- Valine, leucine, and isoleucine metabolism: 14, 0
- Carotenoid biosynthesis: 13, 0
- Pentose phosphate pathway: 12, 0
- Folate Metabolism: 12, 0
- Photosynthesis: 11, 0
- Inorganic Ion Transport and Metabolism: 11, 0
- Sulfolipid Biosynthesis: 10, 0
- Histidine metabolism: 10, 0
- Threonine and Lysine Metabolism: 10, 0
- Citric Acid Cycle: 7, 0
- Ubiquinone and other pterpenoids biosynthesis: 7, 0
- Alanine and Aspartate Metabolism: 6, 0
- Cysteine Metabolism: 6, 0
- Glutamate metabolism: 6, 0
- Lipopolysaccharide Biosynthesis / Recycling: 5, 0
- Pyruvate metabolism: 5, 0
- Glyoxylate and dicarboxylate metabolism: 5, 0
- Nitrogen metabolism: 5, 0
- Methionine Metabolism: 5, 0
- Vitamins and Cofactor Biosynthesis: 4, 0
- Riboflavin metabolism: 3, 0
- Starch and sucrose metabolism: 3, 0
- Fructose and mannose metabolism: 3, 0
- Terpenoid backbone biosynthesis: 3, 0
- Methylglyoxal Metabolism: 3, 0
- Anaplerotic Reactions: 3, 0
- Membrane Lipid Metabolism: 3, 0
- Peptidoglycan biosynthesis: 2, 0
- Vitamin B6 metabolism: 2, 0
- Butanoate metabolism: 2, 0
- Glyoxylate Metabolism: 2, 0
- Cofactor biosynthesis: Vitamin B12: 2, 0
- Heme Degradation: 2, 0
- PHB byosynthesis: 2, 0
- Nucleotides: 2, 0
- cyanophycin metabolism: 2, 0
- Central Metabolism: 2, 0
- Steroid biosynthesis: 2, 0
- Purine metabolism: 2, 0
- NAD Metabolism: 2, 0
- Pyrimidine metabolism: 2, 0
- Gluconeogenesis: 2, 0
- Glycine, serine, alanine, and threonine metabolism: 2, 0
- Polyprenyl Metabolism: 2, 0
- Glycogen and sucrose metabolism: 2, 0
- Tyrosine metabolism: 2, 0
- Folate biosynthesis: 2, 0
- Galactose metabolism: 2, 0
- Glutathione metabolism: 2, 0
- Glycine and Serine Metabolism: 2, 0
- Purine synthesis: 2, 0
- Transport: Thylakoid Membrane: 2, 0
- Nucleotide Metabolism: 1, 0
- Tetrahydrobiopterin: 1, 0
- ROS Detoxification: 1, 0
- Respiration: 1, 0
- Carbon fixation: 1, 0
- TCA cycle: 1, 0
- Amino Acid Metabolism: 1, 0
- Sulfur Cysteine and methionine metabolism: 1, 0
- Sterol Metabolism: 1, 0
- beta-Alanine metabolism: 1, 0
- Pyridoxine Metabolism: 1, 0
- Hydrogen production: 1, 0
- Phenylalanine metabolism: 1, 0
- Transport, Outer Membrane: 1, 0
- Cholesterol metabolism: 1, 0
- Thiamin Biosynthesis: 1, 0
- Thiamine metabolism: 1, 0
- CoA Biosynthesis: 1, 0
- Transport, extracellular: 1, 0
- Urea cycle/amino group metabolism: 1, 0
- Calvin cycle/Pentose phosphate pathway: 1, 0
- Biomass and maintenance functions: 1, 0
- IMP Biosynthesis: 1, 0
- Transport, ABC system: 1, 0
- Vitamin B12 metabolism: 1, 0
- COA SYNTHESIS: 1, 0
- Tryptophan metabolism: 1, 0
- Peptidoglycan Metabolism: 1, 0
- Cofactor and Prosthetic Group Biosynthesis, Porphyrin and Chlorophyll Metabolism: 1, 0
- Heme synthesis: 1, 0
- Inositol phosphate metabolism: 1, 0
- Terpenoid Biosynthesis: 1, 0
- Phenylalanine, tyrosine and tryptophan biosynthesis: 1, 0
- Glycerolipid metabolism: 1, 0
- Phylloquinone biosynthesis: 1, 0
- Glycine, serine and threonine metabolism: 1, 0
- Methionine and cysteine metabolism: 1, 0
- UREA CYCLE: 1, 0
- Photorespiration/Glyoxylate Degredation: 1, 0
- Aminosugar metabolism: 1, 0
- Carbohydrate Metabolism: 1, 0

Biomass reaction BiomassLipid: 0.13211 Digalactosyl-diacylglycerol(n-C16) + 0.009757 Digalactosyl-diacylglycerol(n-C16_1) + 0.00226 Digalactosyl-diacylglycerol(n-C18_0) + 0.002953 Digalactosyl-diacylglycerol(n-C18_1) + 0.002953 Digalactosyl-diacylglycerol(n-C18_1) + 0.033727 Digalactosyl-diacylglycerol(n-C18_2) + 0.073361 Digalactosyl-diacylglycerol(n-C18_3) + 0.000963 Digalactosyl-diacylglycerol(n-C18_3) + 0.00398 Digalactosyl-diacylglycerol(n-C18_4) + 0.192938 1,2-Diacyl-3-beta-D-galactosyl-sn-glycerol (n-C16) + 0.01123 1,2-Diacyl-3-beta-D-galactosyl-sn-glycerol (n-C16_1) + 0.000497 1,2-Diacyl-3-beta-D-galactosyl-sn-glycerol (n-C18_0) + 0.004602 1,2-Diacyl-3-beta-D-galactosyl-sn-glycerol (n-C18_1) + 0.004602 1,2-Diacyl-3-beta-D-galactosyl-sn-glycerol (n-C18_1) + 0.061434 1,2-Diacyl-3-beta-D-galactosyl-sn-glycerol (n-C18_2) + 0.091587 1,2-Diacyl-3-beta-D-galactosyl-sn-glycerol (n-C18_3) + 0.00046 1,2-Diacyl-3-beta-D-galactosyl-sn-glycerol (n-C18_3) + 0.002761 1,2-Diacyl-3-beta-D-galactosyl-sn-glycerol (n-C18_4) + 0.05087 Phosphatidylglycerol (dihexadecanoyl, n-C16_0) + 0.000867 Phosphatidylglycerol (dihexadec-9-enoyl, n-C16_1) + 0.001744 Phosphatidylglycerol (dioctadecanoyl, n-C18_0) + 0.003246 Phosphatidylglycerol (dioctadec-9-enoyl, n-C18_1) + 0.003246 Phosphatidylglycerol (dioctadec-enoyl, n-C18_1) + 0.032967 Phosphatidylglycerol (dioctadec-9-12-dienoyl, n-C18_2) + 6e-06 Phosphatidylglycerol (dioctadec-6-9-12-trienoyl, n-C18_3) + 0.008236 Phosphatidylglycerol (dioctadec-9-12-15-trienoyl, n-C18_3) + 6e-06 Phosphatidylglycerol (dioctadec-6-9-12-15-tetraenoyl, n-C18_4) + 0.151958 Sulfoquinovosyldiacylglycerol (n-C16_0) + 0.017555 Sulfoquinovosyldiacylglycerol (n-C16_1) + 0.003336 Sulfoquinovosyldiacylglycerol (n-C18_0) + 0.01952 Sulfoquinovosyldiacylglycerol (n-C18_1) + 0.01952 Sulfoquinovosyldiacylglycerol (n-C18_1) + 0.051887 Sulfoquinovosyldiacylglycerol (n-C18_2) + 0.001606 Sulfoquinovosyldiacylglycerol (n-C18_3) + 0.002224 Sulfoquinovosyldiacylglycerol (n-C18_3) + 6e-06 Sulfoquinovosyldiacylglycerol (n-C18_4) => Biomass Lipid

Biomass reaction BiomassProtein: 0.0849442 L-Alanine + 0.050423 L-Arginine + 0.0405602 L-Asparagine + 0.050323 L-Aspartate + 0.00996374 L-Cysteine + 0.0556556 L-Glutamine + 0.0605881 L-Glutamate + 0.0738726 Glycine + 0.018619 L-Histidine + 0.0628011 L-Isoleucine + 0.114131 L-Leucine + 0.0418688 L-Lysine + 0.0196255 L-Methionine + 0.040158 L-Phenylalanine + 0.0513274 L-Proline + 0.0580707 L-Serine + 0.0549512 L-Threonine + 0.0154991 L-Tryptophan + 0.0291865 L-Tyrosine + 0.0674315 L-Valine + 4.32 ATP + 4.32 H2O => 4.32 ADP + 4.32 Phosphate + 4.32 H+ + Biomass Protein